Sulfur cycle - Mannheimia haemolytica USDA-ARS-USMARC-183
KEGG pathway mhq01320
Organism: Mannheimia haemolytica USDA-ARS-USMARC-183 (Prokaryotes > Bacteria > other Gammaproteobacteria > Mannheimia)
Projected from a reference pathway through KEGG orthologs, so not all of it need apply to this organism.
Class: Pathway map

Reactions
* Sulfite => Hydrogen sulfide. Hydrogen sulfide + 3 NADP+ + 3 H2O <=> Sulfite + 3 NADPH + 3 H+ (R00858, EC 1.8.1.2). Catalysed by sulfite reductase (NADPH) flavoprotein alpha-component: D650_1690.
* Hydrogen sulfide => L-Cysteine. O-Acetyl-L-serine + Hydrogen sulfide <=> L-Cysteine + Acetate (R00897, EC 2.5.1.47). Catalysed by cysteine synthase: cysK (D650_8360).
* Links Tetrathionate and Thiosulfate. Tetrathionate + 2 e- <=> 2 Thiosulfate (R10150). Catalysed by tetrathionate reductase subunit A: D650_20810; tetrathionate reductase subunit B: D650_20790; tetrathionate reductase subunit C: D650_20800.

Modules complete in this genome
* Cysteine biosynthesis, serine => cysteine (M00021)
